Valine, leucine and isoleucine biosynthesis in Tolumonas auensis (strain DSM 9187 / TA4)
Subsystem of Path2Models BMID000000141974, a genome-scale metabolic model of Tolumonas auensis (strain DSM 9187 / TA4). It holds 24 reactions and 25 genes.
The model assigns no subsystems; reactions are grouped by the KEGG pathway of their KEGG reaction, so a group may be only a fragment of its pathway. Arrows are two-way because the pipeline did not curate directions.

reaction | equation | compartment | EC | gene rule | PMID
R03898 | H2O + citraconate(2-) <=> D-erythro-3-methylmalate(2-) | intracellular | 4.2.1.35 | Tola_0679 or Tola_0680 | -
(2R,3S)-3-methylmalate:NAD+ oxidoreductase | NADH(2-) + CO(2) + 2-oxobutanoate <=> D-erythro-3-methylmalate(2-) + NAD(+) | intracellular | 1.1.1.85, 1.1.1.n5 | Tola_0681 | -
3-Isopropylmalate:NAD+ oxidoreductase | H(+) + NADH(2-) + (2S)-2-isopropyl-3-oxosuccinate(2-) <=> NAD(+) + (2R,3S)-3-isopropylmalate(2-) | intracellular | 1.1.1.85 | Tola_0681 or MetaCyc_GHEF_707_MONOMER | -
3-Isopropylmalate hydro-lyase | (2R,3S)-3-isopropylmalate(2-) <=> 2-isopropylmaleate(2-) + H2O | intracellular | 4.2.1.33 | Tola_0679 or Tola_0680 or MetaCyc_GHEF_705_MONOMER or MetaCyc_GHEF_706_MONOMER | -
2-Isopropylmalate hydro-lyase | (2S)-2-isopropylmalate(2-) <=> 2-isopropylmaleate(2-) + H2O | intracellular | 4.2.1.33 | Tola_0679 or Tola_0680 or MetaCyc_GHEF_705_MONOMER or MetaCyc_GHEF_706_MONOMER | -
L-leucine:NAD+ oxidoreductase (deaminating) | H(+) + NADH(2-) + NH4(+) + 4-methyl-2-oxopentanoate <=> L-leucine zwitterion + H2O + NAD(+) | intracellular | 1.4.1.9 | Tola_3092 | -
L-Leucine:2-oxoglutarate aminotransferase | 4-methyl-2-oxopentanoate + L-glutamate <=> L-leucine zwitterion + 2-oxoglutarate | intracellular | 2.6.1.42, 2.6.1.6, 2.6.1.67 | Tola_3092 or MetaCyc_GHEF_3213_MONOMER | -
L-Valine:2-oxoglutarate aminotransferase | 3-methyl-2-oxobutanoate + L-glutamate <=> L-valine zwitterion + 2-oxoglutarate | intracellular | 2.6.1.42, 2.6.1.6 | Tola_3092 or Tola_0007 or Tola_2689 or MetaCyc_GHEF_3213_MONOMER | -
L-Isoleucine:2-oxoglutarate aminotransferase | 2-oxoglutarate + L-isoleucine zwitterion <=> (S)-3-methyl-2-oxovalerate + L-glutamate | intracellular | 2.6.1.42, 2.6.1.67 | Tola_3092 or MetaCyc_GHEF_3213_MONOMER | -
(R)-2,3-Dihydroxy-3-methylpentanoate hydro-lyase | H2O + (S)-3-methyl-2-oxovalerate <=> (2R,3R)-2,3-dihydroxy-3-methylpentanoate | intracellular | 4.2.1.9 | Tola_3093 or MetaCyc_GHEF_3214_MONOMER | -
(R)-2,3-Dihydroxy-3-methylpentanoate:NADP+ oxidoreductase (isomerizing) | H(+) + (R)-3-hydroxy-3-methyl-2-oxopentanoate + NADPH <=> (2R,3R)-2,3-dihydroxy-3-methylpentanoate + NADP(+) | intracellular | 1.1.1.86 | Tola_0279 | -
(R)-2,3-Dihydroxy-3-methylbutanoate:NADP+ oxidoreductase (isomerizing) | H(+) + 3-hydroxy-3-methyl-2-oxobutanoate + NADPH <=> NADP(+) + 2,3-dihydroxy-3-methylbutanoate | intracellular | 1.1.1.86 | Tola_0279 | -
2,3-Dihydroxy-3-methylbutanoate hydro-lyase | 2,3-dihydroxy-3-methylbutanoate <=> H2O + 3-methyl-2-oxobutanoate | intracellular | 4.2.1.9 | Tola_3093 or MetaCyc_GHEF_3214_MONOMER | -
acetyl-CoA:3-methyl-2-oxobutanoate C-acetyltransferase (thioester-hydrolysing, carboxymethyl-forming) | H2O + acetyl-CoA(4-) + 3-methyl-2-oxobutanoate <=> H(+) + CoA + (2S)-2-isopropylmalate(2-) | intracellular | 2.3.3.13, 4.1.3.12 | Tola_0682 or MetaCyc_GHEF_708_MONOMER | -
L-Valine:pyruvate aminotransferase | 3-methyl-2-oxobutanoate + L-alanine zwitterion <=> L-valine zwitterion + pyruvate | intracellular | 2.6.1.66 | Tola_0007 or Tola_2689 or Tola_3092 or MetaCyc_GHEF_7_MONOMER | -
pyruvate:2-oxobutanoate acetaldehydetransferase (decarboxylating) | H(+) + 2-oxobutanoate + pyruvate <=> (S)-2-hydroxy-2-ethyl-3-oxobutanoate + CO(2) | intracellular | 2.2.1.6, 4.1.3.18 | Tola_0611 or Tola_0612 or Tola_3090 or Tola_3091 or MetaCyc_GHEF_635_MONOMER or MetaCyc_GHEF_3211_MONOMER or MetaCyc_GHEF_636_MONOMER | -
(S)-2-Aceto-2-hydroxybutanoate:NADP+ oxidoreductase (isomerizing) | (S)-2-hydroxy-2-ethyl-3-oxobutanoate <=> (R)-3-hydroxy-3-methyl-2-oxopentanoate | intracellular | 1.1.1.86, 5.4.99.3 | Tola_0279 | -
pyruvate:pyruvate acetaldehydetransferase (decarboxylating) | H(+) + 2 pyruvate <=> CO(2) + 2-acetyllactate | intracellular | 2.2.1.6, 4.1.3.18 | Tola_0611 or Tola_0612 or Tola_3090 or Tola_3091 or MetaCyc_GHEF_635_MONOMER or MetaCyc_GHEF_3211_MONOMER or MetaCyc_GHEF_636_MONOMER | -
2-Acetolactate methylmutase | 3-hydroxy-3-methyl-2-oxobutanoate <=> 2-acetyllactate | intracellular | 1.1.1.86, 5.4.99.3 | Tola_0279 | -
R01652 | H(+) + (2S)-2-isopropyl-3-oxosuccinate(2-) <=> CO(2) + 4-methyl-2-oxopentanoate | intracellular | 1.1.1.85 | Tola_0681 | -
L-Valine:NAD+ oxidoreductase(deaminating) | H(+) + NADH(2-) + NH4(+) + 3-methyl-2-oxobutanoate <=> L-valine zwitterion + H2O + NAD(+) | intracellular | 1.4.1.23, 1.4.1.9 | Tola_0007 or Tola_2689 or Tola_3092 | -
L-Isoleucine:NAD+ oxidoreductase(deaminating) | H2O + L-isoleucine zwitterion + NAD(+) <=> H(+) + NADH(2-) + NH4(+) + (S)-3-methyl-2-oxovalerate | intracellular | 1.4.1.9 | Tola_3092 | -
L-threonine ammonia-lyase (2-oxobutanoate-forming) | NH4(+) + 2-oxobutanoate <=> L-threonine zwitterion | intracellular | 4.3.1.19 | Tola_3094 or MetaCyc_GHEF_3215_MONOMER | -
(R)-2-Methylmalate hydro-lyase | H2O + citraconate(2-) <=> D-citramalate(2-) | intracellular | 4.2.1.35 | Tola_0679 or Tola_0680 | -